GCA_040096145.1 (dienerlab/2026_strain_course): pyrimidine deoxyribonucleotide phosphorylation
Organism: an organism or community that the file does not name
20 reactions and 6 genes.

1. ATP:2'-deoxy-5-hydroxymethylcytidine-5'-diphosphate phosphotransferase, EC 2.7.4.6
   ATP + 2'-Deoxy-5-hydroxymethylcytidine-5'-diphosphate <=> ADP + 2'-Deoxy-5-hydroxymethylcytidine-5'-triphosphate  (cytosol)
   Genes: JBBMFH010000006_1_91 or JBBMFH010000015_1_66

2. ATP:5-hydroxymethyldeoxycytidylate phosphotransferase, EC 2.7.4.13, 2.7.4.12
   ADP + 2'-Deoxy-5-hydroxymethylcytidine-5'-diphosphate <=> H+ + ATP + 5-Hydroxymethyldeoxycytidylate  (cytosol)
   Genes: JBBMFH010000002_1_164 or JBBMFH010000008_1_23

3. ATP:UDP phosphotransferase, EC 2.7.4.6
   ATP + UDP <=> ADP + UTP  (cytosol)
   Genes: JBBMFH010000006_1_91 or JBBMFH010000015_1_66

4. ATP:UMP phosphotransferase, EC 2.7.4.22, 2.7.4.14
   H+ + ATP + UMP <=> ADP + UDP  (cytosol)
   Genes: JBBMFH010000002_1_12 or JBBMFH010000023_1_43

5. ATP:GDP phosphotransferase, EC 2.7.4.6
   ATP + GDP <=> ADP + GTP  (cytosol)
   Genes: JBBMFH010000006_1_91 or JBBMFH010000015_1_66

6. ATP:nucleoside-diphosphate phosphotransferase, EC 2.7.4.6
   ATP + NDP <=> ADP + NTP  (cytosol)
   Genes: JBBMFH010000006_1_91 or JBBMFH010000015_1_66

7. ATP:CMP phosphotransferase, EC 2.7.4.22, 2.7.4.14
   H+ + ATP + CMP => ADP + CDP  (cytosol)
   Genes: JBBMFH010000002_1_12 or JBBMFH010000023_1_43

8. ATP:CDP phosphotransferase, EC 2.7.4.6
   ATP + CDP <=> ADP + CTP  (cytosol)
   Genes: JBBMFH010000006_1_91 or JBBMFH010000015_1_66

9. ATP:IDP phosphotransferase, EC 2.7.4.6
   ATP + IDP <=> ADP + ITP  (cytosol)
   Genes: JBBMFH010000006_1_91 or JBBMFH010000015_1_66

10. ATP:dADP phosphotransferase, EC 2.7.4.6
   ATP + dADP <=> ADP + dATP  (cytosol)
   Genes: JBBMFH010000006_1_91 or JBBMFH010000015_1_66

11. ATP:dCMP phosphotransferase, EC 2.7.4.22, 2.7.4.14
   H+ + ATP + dCMP <=> ADP + dCDP  (cytosol)
   Genes: JBBMFH010000002_1_12 or JBBMFH010000023_1_43

12. ATP:dCDP phosphotransferase, EC 2.7.4.6
   ATP + dCDP <=> ADP + dCTP  (cytosol)
   Genes: JBBMFH010000006_1_91 or JBBMFH010000015_1_66

13. ATP:(d)GMP phosphotransferase, EC 2.7.4.8
   H+ + ATP + dGMP <=> ADP + dGDP  (cytosol)
   Genes: JBBMFH010000002_1_164 or JBBMFH010000008_1_23

14. ATP:dGDP phosphotransferase, EC 2.7.4.6
   ATP + dGDP <=> ADP + dGTP  (cytosol)
   Genes: JBBMFH010000006_1_91 or JBBMFH010000015_1_66

15. ATP:dTMP phosphotransferase, EC 2.7.4.13, 2.7.4.12
   H+ + ATP + dTMP <=> ADP + dTDP  (cytosol)
   Genes: JBBMFH010000002_1_164 or JBBMFH010000008_1_23

16. ATP:dTDP phosphotransferase, EC 2.7.4.6
   ATP + dTDP <=> ADP + TTP  (cytosol)
   Genes: JBBMFH010000006_1_91 or JBBMFH010000015_1_66

17. ATP:dUMP phosphotransferase, EC 2.7.4.12, 2.7.4.13, 2.7.4.9
   H+ + ATP + dUMP <=> ADP + dUDP  (cytosol)
   Genes: JBBMFH010000002_1_164

18. ATP:dUDP phosphotransferase, EC 2.7.4.6
   ATP + dUDP <=> ADP + dUTP  (cytosol)
   Genes: JBBMFH010000006_1_91 or JBBMFH010000015_1_66

19. ATP:dIDP phosphotransferase, EC 2.7.4.6
   ATP + dIDP <=> ADP + dITP  (cytosol)
   Genes: JBBMFH010000006_1_91 or JBBMFH010000015_1_66

20. ATP:deoxynucleoside-phosphate phosphotransferase, EC 2.7.4.25, 2.7.4.14, 2.7.4.13
   ATP + Deoxynucleoside phosphate <=> ADP + Deoxynucleoside diphosphate  (cytosol)
   Genes: JBBMFH010000002_1_12 or JBBMFH010000002_1_164 or JBBMFH010000008_1_23